A KEGG organism pathway
Organism: Phocoenobacter atlanticus (Prokaryotes > Bacteria > other Gammaproteobacteria > Phocoenobacter)
Projected from a reference pathway through KEGG orthologs, so not all of it need apply to this organism.

[Reaction sequence 1]
1) beta-D-Glucose 6-phosphate => D-Glucono-1,5-lactone 6-phosphate. beta-D-Glucose 6-phosphate + NADP+ <=> D-Glucono-1,5-lactone 6-phosphate + NADPH + H+ (R02736, EC 1.1.1.363, 1.1.1.49). Catalysed by glucose-6-phosphate 1-dehydrogenase: KGI96_02180. Alternatively: beta-D-Glucose 6-phosphate + NAD+ <=> D-Glucono-1,5-lactone 6-phosphate + NADH + H+ (R10907, EC 1.1.1.363). Catalysed by glucose-6-phosphate 1-dehydrogenase: KGI96_02180.
2) D-Glucono-1,5-lactone 6-phosphate => 6-Phospho-D-gluconate. D-Glucono-1,5-lactone 6-phosphate + H2O <=> 6-Phospho-D-gluconate (R02035, EC 3.1.1.31). Catalysed by 6-phosphogluconolactonase: pgl (KGI96_02185).
3) 6-Phospho-D-gluconate => D-Ribulose 5-phosphate. 6-Phospho-D-gluconate + NADP+ <=> D-Ribulose 5-phosphate + CO2 + NADPH + H+ (R01528, EC 1.1.1.44). Catalysed by 6-phosphogluconate dehydrogenase: gnd (KGI96_02205). Alternatively: 6-Phospho-D-gluconate + NAD+ <=> D-Ribulose 5-phosphate + CO2 + NADH + H+ (R10221, EC 1.1.1.343). Catalysed by 6-phosphogluconate dehydrogenase: gnd.
4) D-Ribulose 5-phosphate <=> D-Xylulose 5-phosphate (R01529, EC 5.1.3.1). Catalysed by ribulose-phosphate 3-epimerase: KGI96_03260, rpe (KGI96_04010).
5) From the product of step 3: D-Ribulose 5-phosphate <=> D-Ribose 5-phosphate. D-Ribose 5-phosphate <=> D-Ribulose 5-phosphate (R01056, EC 5.3.1.6). Catalysed by ribose 5-phosphate isomerase A: rpiA (KGI96_10680).
6) D-Ribose 5-phosphate + D-Xylulose 5-phosphate <=> Sedoheptulose 7-phosphate + D-Glyceraldehyde 3-phosphate. Sedoheptulose 7-phosphate + D-Glyceraldehyde 3-phosphate <=> D-Ribose 5-phosphate + D-Xylulose 5-phosphate (R01641, EC 2.2.1.1). Catalysed by transketolase: tkt (KGI96_01820).
7) Sedoheptulose 7-phosphate + D-Glyceraldehyde 3-phosphate <=> D-Erythrose 4-phosphate + D-Fructose 6-phosphate (R08575, EC 2.2.1.2). Catalysed by transaldolase: tal (KGI96_05740).
8) D-Erythrose 4-phosphate + D-Xylulose 5-phosphate <=> D-Fructose 6-phosphate + D-Glyceraldehyde 3-phosphate. D-Fructose 6-phosphate + D-Glyceraldehyde 3-phosphate <=> D-Erythrose 4-phosphate + D-Xylulose 5-phosphate (R01067, EC 2.2.1.1). Catalysed by transketolase: tkt.
9) D-Fructose 6-phosphate <=> alpha-D-Glucose 6-phosphate. alpha-D-Glucose 6-phosphate <=> D-Fructose 6-phosphate (R13199, EC 5.3.1.9). Catalysed by glucose-6-phosphate isomerase: pgi (KGI96_01385).
10) alpha-D-Glucose 6-phosphate <=> beta-D-Glucose 6-phosphate (R02739, EC 5.3.1.9). Catalysed by glucose-6-phosphate isomerase: pgi.

[Reaction sequence 2]
1) Glycerone phosphate <=> D-Glyceraldehyde 3-phosphate. D-Glyceraldehyde 3-phosphate <=> Glycerone phosphate (R01015, EC 5.3.1.1). Catalysed by triosephosphate isomerase (TIM): tpiA (KGI96_08975).
2) D-Glyceraldehyde 3-phosphate <=> 3-Phospho-D-glyceroyl phosphate. D-Glyceraldehyde 3-phosphate + Orthophosphate + NAD+ <=> 3-Phospho-D-glyceroyl phosphate + NADH + H+ (R01061, EC 1.2.1.12). Catalysed by glyceraldehyde 3-phosphate dehydrogenase (phosphorylating): gapA (KGI96_05470).
3) 3-Phospho-D-glyceroyl phosphate <=> 3-Phospho-D-glycerate. ATP + 3-Phospho-D-glycerate <=> ADP + 3-Phospho-D-glyceroyl phosphate (R01512, EC 2.7.2.3). Catalysed by phosphoglycerate kinase: pgk (KGI96_07115).
4) 3-Phospho-D-glycerate <=> 2-Phospho-D-glycerate. 2-Phospho-D-glycerate <=> 3-Phospho-D-glycerate (R01518, EC 5.4.2.11). Catalysed by 2,3-bisphosphoglycerate-dependent phosphoglycerate mutase: KGI96_05705.
5) 2-Phospho-D-glycerate <=> Phosphoenolpyruvate. 2-Phospho-D-glycerate <=> Phosphoenolpyruvate + H2O (R00658, EC 4.2.1.11). Catalysed by enolase 1/2/3: eno (KGI96_06230).
6) Phosphoenolpyruvate => Pyruvate. ATP + Pyruvate <=> ADP + Phosphoenolpyruvate (R00200, EC 2.7.1.40). Catalysed by pyruvate kinase: pyk (KGI96_00065).

[Reaction sequence 3]
1) 3-Phospho-D-glycerate => 3-Phosphonooxypyruvate. 3-Phospho-D-glycerate + NAD+ <=> 3-Phosphonooxypyruvate + NADH + H+ (R01513, EC 1.1.1.95). Catalysed by D-3-phosphoglycerate dehydrogenase / 2-oxoglutarate reductase: serA (KGI96_10675).
2) 3-Phosphonooxypyruvate => O-Phospho-L-serine. O-Phospho-L-serine + 2-Oxoglutarate <=> 3-Phosphonooxypyruvate + L-Glutamate (R04173, EC 2.6.1.52). Catalysed by phosphoserine aminotransferase: serC (KGI96_04080).
3) O-Phospho-L-serine => L-Serine. O-Phospho-L-serine + H2O <=> L-Serine + Orthophosphate (R00582, EC 3.1.3.3). Catalysed by phosphoserine phosphatase: serB (KGI96_07960).

[Reaction sequence 4]
1) Oxaloacetate + Acetyl-CoA <=> Citrate. Citrate + CoA <=> Acetyl-CoA + H2O + Oxaloacetate (R00351, EC 2.3.3.1). Catalysed by citrate synthase: KGI96_03860.
2) Citrate => Isocitrate. Citrate <=> cis-Aconitate + H2O (R01325, EC 4.2.1.3). Catalysed by aconitate hydratase 2 / 2-methylisocitrate dehydratase: acnB (KGI96_03870). Then: Isocitrate <=> cis-Aconitate + H2O (R01900, EC 4.2.1.3). Catalysed by aconitate hydratase 2 / 2-methylisocitrate dehydratase: acnB. Alternatively: Citrate <=> Isocitrate (R01324, EC 4.2.1.3). Catalysed by aconitate hydratase 2 / 2-methylisocitrate dehydratase: acnB.
3) Isocitrate => 2-Oxoglutarate. Isocitrate + NADP+ <=> Oxalosuccinate + NADPH + H+ (R01899, EC 1.1.1.42). Catalysed by isocitrate dehydrogenase: icd (KGI96_03865). Then: Oxalosuccinate <=> 2-Oxoglutarate + CO2 (R00268, EC 1.1.1.42). Catalysed by isocitrate dehydrogenase: icd. Alternatively: Isocitrate + NADP+ <=> 2-Oxoglutarate + CO2 + NADPH + H+ (R00267, EC 1.1.1.42). Catalysed by isocitrate dehydrogenase: icd.

[Reaction sequence 5]
1) Acetyl-CoA <=> Acetyl phosphate. Acetyl-CoA + Orthophosphate <=> CoA + Acetyl phosphate (R00230, EC 2.3.1.8). Catalysed by phosphate acetyltransferase: pta (KGI96_04235).
2) Acetyl phosphate <=> Acetate. ATP + Acetate <=> ADP + Acetyl phosphate (R00315, EC 2.7.2.1). Catalysed by acetate kinase: KGI96_04230.

[Reaction sequence 6]
1) Phosphoenolpyruvate + CO2 => Oxaloacetate. Orthophosphate + Oxaloacetate <=> H2O + Phosphoenolpyruvate + CO2 (R00345, EC 4.1.1.31). Catalysed by phosphoenolpyruvate carboxylase: ppc (KGI96_10995).
2) Oxaloacetate <=> (S)-Malate. (S)-Malate + NAD+ <=> Oxaloacetate + NADH + H+ (R00342, EC 1.1.1.37). Catalysed by malate dehydrogenase: mdh (KGI96_06270).

[Reaction sequence 7 (genes listed for only part of it)]
1) CO2 + D-Ribulose 1,5-bisphosphate => 3-Phospho-D-glycerate. Reaction R00024. No gene is listed for this step.
2) 3-Phospho-D-glycerate <=> 3-Phospho-D-glyceroyl phosphate. Reaction R01512 (pgk), as in step 3 of reaction sequence 2.
3) 3-Phospho-D-glyceroyl phosphate <=> D-Glyceraldehyde 3-phosphate. Reaction R01061 (gapA), as in step 2 of reaction sequence 2.
4) D-Glyceraldehyde 3-phosphate <=> Glycerone phosphate. Reaction R01015 (tpiA), as in step 1 of reaction sequence 2.
5) D-Glyceraldehyde 3-phosphate + Glycerone phosphate <=> D-Fructose 1,6-bisphosphate. D-Fructose 1,6-bisphosphate <=> Glycerone phosphate + D-Glyceraldehyde 3-phosphate (R01068, EC 4.1.2.13). Catalysed by fructose-bisphosphate aldolase, class II: fbaA (KGI96_07110).
6) D-Fructose 1,6-bisphosphate => D-Fructose 6-phosphate. D-Fructose 1,6-bisphosphate + H2O <=> D-Fructose 6-phosphate + Orthophosphate (R00762, EC 3.1.3.11). Catalysed by fructose-1,6-bisphosphatase I: fbp (KGI96_03340).
7) D-Fructose 6-phosphate + D-Glyceraldehyde 3-phosphate <=> D-Erythrose 4-phosphate + D-Xylulose 5-phosphate. Reaction R01067 (tkt), as in step 8 of reaction sequence 1.
8) D-Erythrose 4-phosphate + Glycerone phosphate => Sedoheptulose 1,7-bisphosphate. Sedoheptulose 1,7-bisphosphate <=> Glycerone phosphate + D-Erythrose 4-phosphate (R01829, EC 4.1.2.13). Catalysed by fructose-bisphosphate aldolase, class II: fbaA.
9) From the product of step 7: D-Erythrose 4-phosphate + D-Fructose 6-phosphate <=> Sedoheptulose 7-phosphate + D-Glyceraldehyde 3-phosphate. Reaction R08575 (tal), as in step 7 of reaction sequence 1.
10) From the product of step 8: Sedoheptulose 1,7-bisphosphate => Sedoheptulose 7-phosphate. Reaction R01845. No gene is listed for this step.
11) Sedoheptulose 7-phosphate + D-Glyceraldehyde 3-phosphate <=> D-Ribose 5-phosphate + D-Xylulose 5-phosphate. Reaction R01641 (tkt), as in step 6 of reaction sequence 1.
12) D-Ribose 5-phosphate <=> D-Ribulose 5-phosphate. Reaction R01056 (rpiA), as in step 5 of reaction sequence 1.
13) From the product of step 11: D-Xylulose 5-phosphate <=> D-Ribulose 5-phosphate. Reaction R01529 (KGI96_03260, rpe), as in step 4 of reaction sequence 1.
14) D-Ribulose 5-phosphate => D-Ribulose 1,5-bisphosphate. Reaction R01523. No gene is listed for this step.

[Reaction sequence 8]
1) Acetyl-CoA + Oxaloacetate <=> Citrate. Reaction R00351 (KGI96_03860), as in step 1 of reaction sequence 4.
2) Citrate => Isocitrate. Reaction R01325 (acnB), as in step 2 of reaction sequence 4. Then: Reaction R01900 (acnB), as in step 2 of reaction sequence 4. Alternatively: Reaction R01324 (acnB), as in step 2 of reaction sequence 4.
3) Isocitrate => 2-Oxoglutarate. Reaction R01899 (icd), as in step 3 of reaction sequence 4. Then: Reaction R00268 (icd), as in step 3 of reaction sequence 4. Alternatively: Reaction R00267 (icd), as in step 3 of reaction sequence 4.
4) 2-Oxoglutarate + Enzyme N6-(lipoyl)lysine => [Dihydrolipoyllysine-residue succinyltransferase] S-succinyldihydrolipoyllysine. 2-Oxoglutarate + Thiamin diphosphate <=> 3-Carboxy-1-hydroxypropyl-ThPP + CO2 (R00621, EC 1.2.4.2). Catalysed by 2-oxoglutarate dehydrogenase E1 component: sucA (KGI96_05165). Then: 3-Carboxy-1-hydroxypropyl-ThPP + Enzyme N6-(lipoyl)lysine <=> [Dihydrolipoyllysine-residue succinyltransferase] S-succinyldihydrolipoyllysine + Thiamin diphosphate (R03316, EC 1.2.4.2). Catalysed by 2-oxoglutarate dehydrogenase E1 component: sucA. Alternatively: 2-Oxoglutarate + Enzyme N6-(lipoyl)lysine <=> [Dihydrolipoyllysine-residue succinyltransferase] S-succinyldihydrolipoyllysine + CO2 (R01700, EC 1.2.4.2). Catalysed by 2-oxoglutarate dehydrogenase E1 component: sucA.
5) [Dihydrolipoyllysine-residue succinyltransferase] S-succinyldihydrolipoyllysine => Succinyl-CoA + Enzyme N6-(dihydrolipoyl)lysine. Succinyl-CoA + Enzyme N6-(dihydrolipoyl)lysine <=> CoA + [Dihydrolipoyllysine-residue succinyltransferase] S-succinyldihydrolipoyllysine (R02570, EC 2.3.1.61). Catalysed by 2-oxoglutarate dehydrogenase E2 component (dihydrolipoamide succinyltransferase): odhB (KGI96_05170).
6) Enzyme N6-(dihydrolipoyl)lysine => Enzyme N6-(lipoyl)lysine. Enzyme N6-(dihydrolipoyl)lysine + NAD+ <=> Enzyme N6-(lipoyl)lysine + NADH + H+ (R07618, EC 1.8.1.4). Catalysed by dihydrolipoyl dehydrogenase: lpdA (KGI96_01345).
7) Succinyl-CoA <=> Succinate. ATP + Succinate + CoA <=> ADP + Orthophosphate + Succinyl-CoA (R00405, EC 6.2.1.5). Catalysed by succinyl-CoA synthetase alpha subunit: sucD (KGI96_00565); succinyl-CoA synthetase beta subunit: sucC (KGI96_00570).
8) Succinate <=> Fumarate. Quinone + Succinate <=> Hydroquinone + Fumarate (R02164, EC 1.3.5.1). Catalysed by succinate dehydrogenase iron-sulfur subunit: KGI96_05885; succinate dehydrogenase subunit C: frdC (KGI96_05880); succinate dehydrogenase subunit D: frdD (KGI96_05875).
9) Fumarate <=> (S)-Malate. (S)-Malate <=> Fumarate + H2O (R01082, EC 4.2.1.2). Catalysed by fumarate hydratase, class II: fumC (KGI96_10320).
10) (S)-Malate <=> Oxaloacetate. Reaction R00342 (mdh), as in step 2 of reaction sequence 6.

[Reaction sequence 9 (genes listed for only part of it)]
1) Glycine => L-Serine. 5,10-Methylenetetrahydrofolate + Glycine + H2O <=> Tetrahydrofolate + L-Serine (R00945, EC 2.1.2.1). Catalysed by glycine hydroxymethyltransferase: KGI96_00940.
2) L-Serine => Hydroxypyruvate. Reaction R00588. No gene is listed for this step.
3) Hydroxypyruvate => D-Glycerate. D-Glycerate + NAD+ <=> Hydroxypyruvate + NADH + H+ (R01388, EC 1.1.1.29). Catalysed by glycerate dehydrogenase: KGI96_11015.
4) D-Glycerate => 2-Phospho-D-glycerate. Reaction R08572. No gene is listed for this step.
5) 2-Phospho-D-glycerate <=> Phosphoenolpyruvate. Reaction R00658 (eno), as in step 5 of reaction sequence 2.
6) Phosphoenolpyruvate => Oxaloacetate. Reaction R00345 (ppc), as in step 1 of reaction sequence 6.
7) Oxaloacetate <=> (S)-Malate. Reaction R00342 (mdh), as in step 2 of reaction sequence 6.
8) (S)-Malate => L-Malyl-CoA. Reaction R01256. No gene is listed for this step.
9) L-Malyl-CoA <=> Glyoxylate. Reaction R00473. No gene is listed for this step.
10) Glyoxylate => Glycine. Reaction R00588. No gene is listed for this step.

[Reaction sequence 10 (genes listed for only part of it)]
1) D-Gluconic acid => 2-Dehydro-3-deoxy-D-gluconate. Reaction R01538. No gene is listed for this step.
2) 2-Dehydro-3-deoxy-D-gluconate => 2-Dehydro-3-deoxy-6-phospho-D-gluconate. ATP + 2-Dehydro-3-deoxy-D-gluconate <=> ADP + 2-Dehydro-3-deoxy-6-phospho-D-gluconate (R01541, EC 2.7.1.45). Catalysed by 2-dehydro-3-deoxygluconokinase: KGI96_10375.
3) 2-Dehydro-3-deoxy-6-phospho-D-gluconate <=> D-Glyceraldehyde 3-phosphate + Pyruvate (R05605, EC 4.1.2.14). Catalysed by 2-dehydro-3-deoxyphosphogluconate aldolase / (4S)-4-hydroxy-2-oxoglutarate aldolase: KGI96_10370.
4) D-Glyceraldehyde 3-phosphate <=> 3-Phospho-D-glyceroyl phosphate. Reaction R01061 (gapA), as in step 2 of reaction sequence 2.
5) 3-Phospho-D-glyceroyl phosphate <=> 3-Phospho-D-glycerate. Reaction R01512 (pgk), as in step 3 of reaction sequence 2.

[Further reactions]
- Acetyl-CoA => Malonyl-CoA. ATP + Acetyl-CoA + HCO3- <=> ADP + Orthophosphate + Malonyl-CoA (R00742, EC 6.4.1.2). Catalysed by acetyl-CoA carboxylase, biotin carboxylase subunit: accC (KGI96_10195); acetyl-CoA carboxylase carboxyl transferase subunit alpha: accA (KGI96_07930); acetyl-CoA carboxylase carboxyl transferase subunit beta: accD (KGI96_01220); acetyl-CoA carboxylase biotin carboxyl carrier protein: KGI96_10190.
- D-Fructose 6-phosphate => D-Fructose 1,6-bisphosphate. ATP + D-Fructose 6-phosphate <=> ADP + D-Fructose 1,6-bisphosphate (R00756, EC 2.7.1.11). Catalysed by 6-phosphofructokinase 1: pfkA (KGI96_01260).
- Glycine => Ammonia. Glycine + Tetrahydrofolate + NAD+ <=> 5,10-Methylenetetrahydrofolate + Ammonia + CO2 + NADH + H+ (R01221, EC 1.4.1.27). Catalysed by dihydrolipoyl dehydrogenase: lpdA.
- 10-Formyltetrahydrofolate => 5,10-Methenyltetrahydrofolate. 5,10-Methenyltetrahydrofolate + H2O <=> 10-Formyltetrahydrofolate + H+ (R01655, EC 3.5.4.9). Catalysed by methylenetetrahydrofolate dehydrogenase (NADP+) / methenyltetrahydrofolate cyclohydrolase: folD (KGI96_06305).
- 5,10-Methenyltetrahydrofolate => 5,10-Methylenetetrahydrofolate. 5,10-Methylenetetrahydrofolate + NADP+ <=> 5,10-Methenyltetrahydrofolate + NADPH (R01220, EC 1.5.1.5). Catalysed by methylenetetrahydrofolate dehydrogenase (NADP+) / methenyltetrahydrofolate cyclohydrolase: folD.
- 3-Oxopropanoate => Acetyl-CoA. 3-Oxopropanoate + CoA + NAD+ <=> Acetyl-CoA + CO2 + NADH + H+ (R00705, EC 1.2.1.18, 1.2.1.27). Catalysed by malonate-semialdehyde dehydrogenase (acetylating) / methylmalonate-semialdehyde dehydrogenase: KGI96_00640.
- 3-Oxopropanoate => Acetyl-CoA. 3-Oxopropanoate + CoA + NADP+ <=> Acetyl-CoA + CO2 + NADPH + H+ (R00706, EC 1.2.1.18). Catalysed by malonate-semialdehyde dehydrogenase (acetylating) / methylmalonate-semialdehyde dehydrogenase: KGI96_00640.
- Oxaloacetate => Phosphoenolpyruvate. ATP + Oxaloacetate <=> ADP + Phosphoenolpyruvate + CO2 (R00341, EC 4.1.1.49). Catalysed by phosphoenolpyruvate carboxykinase (ATP): pckA (KGI96_04845).
- (S)-Malate <=> Pyruvate + CO2. (S)-Malate + NADP+ <=> Pyruvate + CO2 + NADPH + H+ (R00216, EC 1.1.1.40). Catalysed by malate dehydrogenase (oxaloacetate-decarboxylating)(NADP+): KGI96_07125.
- Dihydrolipoylprotein => Lipoylprotein. Dihydrolipoylprotein + NAD+ <=> Lipoylprotein + NADH + H+ (R03815, EC 1.8.1.4). Catalysed by dihydrolipoyl dehydrogenase: lpdA.
- O-Acetyl-L-serine + Hydrogen sulfide => L-Cysteine. O-Acetyl-L-serine + Hydrogen sulfide <=> L-Cysteine + Acetate (R00897, EC 2.5.1.47). Catalysed by cysteine synthase: cysK (KGI96_02115).
- D-Ribose 5-phosphate <=> 5-Phospho-alpha-D-ribose 1-diphosphate. ATP + D-Ribose 5-phosphate <=> AMP + 5-Phospho-alpha-D-ribose 1-diphosphate (R01049, EC 2.7.6.1). Catalysed by ribose-phosphate pyrophosphokinase: KGI96_06880.
- (Z)-But-2-ene-1,2,3-tricarboxylate <=> (2S,3R)-3-Hydroxybutane-1,2,3-tricarboxylate. (2S,3R)-3-Hydroxybutane-1,2,3-tricarboxylate <=> (Z)-But-2-ene-1,2,3-tricarboxylate + H2O (R04425, EC 4.2.1.99). Catalysed by aconitate hydratase 2 / 2-methylisocitrate dehydratase: acnB.
- Pyruvate => Acetyl-CoA. Pyruvate + CoA + NAD+ <=> Acetyl-CoA + CO2 + NADH + H+ (R00209, EC 1.2.1.104). Catalysed by pyruvate dehydrogenase E1 component: aceE (KGI96_01335); dihydrolipoyl dehydrogenase: lpdA; pyruvate dehydrogenase E2 component (dihydrolipoyllysine-residue acetyltransferase): aceF (KGI96_01340).
- 2-Oxoglutarate => Succinyl-CoA. 2-Oxoglutarate + CoA + NAD+ <=> Succinyl-CoA + CO2 + NADH + H+ (R08549, EC 1.2.1.105). Catalysed by 2-oxoglutarate dehydrogenase E1 component: sucA; dihydrolipoyl dehydrogenase: lpdA; 2-oxoglutarate dehydrogenase E2 component (dihydrolipoamide succinyltransferase): odhB.
- alpha-D-Glucose 6-phosphate <=> beta-D-Fructose 6-phosphate (R02740, EC 5.3.1.9). Catalysed by glucose-6-phosphate isomerase: pgi.
- L-Serine => Ammonia + Pyruvate. L-Serine <=> Pyruvate + Ammonia (R00220, EC 4.3.1.17, 4.3.1.19). Catalysed by L-serine dehydratase: KGI96_04085; threonine dehydratase: ilvA (KGI96_09305).
- Ammonia => Carbamoyl phosphate. ATP + Ammonia + HCO3- <=> ADP + Carbamoyl phosphate + H2O (R00150, EC 2.7.2.2). Catalysed by carbamate kinase: arcC (KGI96_04780).
- D-Gluconic acid => 6-Phospho-D-gluconate. ATP + D-Gluconic acid <=> ADP + 6-Phospho-D-gluconate (R01737, EC 2.7.1.12). Catalysed by gluconokinase: KGI96_05440.
- Formaldehyde => Formate. S-Formylglutathione + H2O <=> Formate + Glutathione (R00527, EC 3.1.2.12). Catalysed by S-formylglutathione hydrolase: fghA (KGI96_03785).
- Formaldehyde => Formate. S-(Hydroxymethyl)glutathione + NAD+ <=> S-Formylglutathione + NADH + H+ (R06983, EC 1.1.1.284). Catalysed by S-(hydroxymethyl)glutathione dehydrogenase / alcohol dehydrogenase: KGI96_03790.
- D-Glucono-1,5-lactone => D-Gluconic acid. D-Glucono-1,5-lactone + H2O <=> D-Gluconic acid (R01519, EC 3.1.1.17). Catalysed by gluconolactonase: KGI96_10550.

This pathway is Carbon metabolism - Phocoenobacter atlanticus.
KEGG pathway patl01200
Class: Pathway map

[Modules complete in this genome]
- Serine biosynthesis, glycerate-3P => serine (M00020)
- Citrate cycle, first carbon oxidation, oxaloacetate => 2-oxoglutarate (M00010)
- Glycolysis, core module involving three-carbon compounds (M00002)
- Pentose phosphate pathway (Pentose phosphate cycle) (M00004)
- PRPP biosynthesis, ribose-5P => PRPP (M00005)
- Pentose phosphate pathway, oxidative phase, glucose-6P => ribulose-5P (M00006)
- Pentose phosphate pathway, non-oxidative phase, fructose-6P => ribose-5P (M00007)
- Phosphate acetyltransferase-acetate kinase pathway, acetyl-CoA => acetate (M00579)
- CAM (Crassulacean acid metabolism), dark (M00168)
- Pyruvate oxidation, pyruvate => acetyl-CoA (M00307)
